# Sulfur cycle - Zymoseptoria tritici
KEGG pathway ztr01320
Organism: Zymoseptoria tritici (Eukaryotes > Fungi > Ascomycetes > Dothideomycetes)
Derived from the reference map by orthology, which does not show that the pathway is active here.
Class: Pathway map

## Assimilatory sulfate reduction, sulfate => H2S (module M00176, complete in this genome)
(1) Sulfate => Adenylyl sulfate. ATP + Sulfate <=> Diphosphate + Adenylyl sulfate (R00529, EC 2.7.7.4). Catalysed by sulfate adenylyltransferase: MGSUL5 (MYCGRDRAFT_111611).
(2) Adenylyl sulfate => 3'-Phosphoadenylyl sulfate. ATP + Adenylyl sulfate <=> ADP + 3'-Phosphoadenylyl sulfate (R00509, EC 2.7.1.25). Catalysed by adenylylsulfate kinase: MGSUL6 (MYCGRDRAFT_89975).
(3) 3'-Phosphoadenylyl sulfate => Sulfite. Thioredoxin + 3'-Phosphoadenylyl sulfate <=> Thioredoxin disulfide + Sulfite + Adenosine 3',5'-bisphosphate (R02021, EC 1.8.4.8). Catalysed by phosphoadenosine phosphosulfate reductase: MGSUL7 (MYCGRDRAFT_101851).
(4) Sulfite => Hydrogen sulfide. Hydrogen sulfide + 3 NADP+ + 3 H2O <=> Sulfite + 3 NADPH + 3 H+ (R00858, EC 1.8.1.2). Catalysed by sulfite reductase (NADPH) flavoprotein alpha-component: MYCGRDRAFT_66305; sulfite reductase (NADPH) hemoprotein beta-component: MGSUL8 (MYCGRDRAFT_110909).

## Further reactions
* Hydrogen sulfide => L-Cysteine. O-Acetyl-L-serine + Hydrogen sulfide <=> L-Cysteine + Acetate (R00897, EC 2.5.1.47). Catalysed by cysteine synthase: MYCGRDRAFT_72623, MYCGRDRAFT_75037; O-acetylhomoserine/O-acetylserine sulfhydrylase: MYCGRDRAFT_107669, MYCGRDRAFT_68561.

## Modules complete in this genome
* Assimilatory sulfate reduction, sulfate => H2S (M00176)
